pentose phosphate pathway (oxidative branch) I in Flagellimonas algicola
Subsystem of Allomuricauda_algicola (AuReMe/HoloInteract), a genome-scale metabolic model of Flagellimonas algicola. It holds 3 reactions and 3 genes.

- D-glucopyranose 6-phosphate + NADP+ → 6-phospho D-glucono-1,5-lactone + NADPH + H+ in the cytosol. glucose-6-phosphate dehydrogenase, encoded by FGG15_RS04970.
- 6-phospho D-glucono-1,5-lactone + H2O → H+ + D-gluconate 6-phosphate in the cytosol. 6-phosphogluconolactonase, encoded by FGG15_RS04965.
- D-gluconate 6-phosphate + NADP+ → D-ribulose 5-phosphate + CO2 + NADPH in the cytosol. NADP-dependent phosphogluconate dehydrogenase, encoded by FGG15_RS04975.